AGORA2 Streptococcus salivarius K12: Glycine, serine, alanine, and threonine metabolism
Organism: Streptococcus salivarius K12
13 reactions and 16 genes.

reaction | equation | compartment | EC | gene rule | PMID
aspartate kinase, irreversible | L-aspartate + ATP -> 4-Phospho-L-aspartate + ADP | cytosol | - | 1200793.3.337.peg | -
aspartate-semialdehyde dehydrogenase | L-Aspartate 4-semialdehyde + NADP+ + phosphate <-> 4-Phospho-L-aspartate + H+ + NADPH | cytosol | 1.2.1.11 | 1200793.3.1214_2.peg | -
choline dehydrogenase | Choline + NAD+ -> betaine aldehyde + H+ + NADH | cytosol | 1.1.1.-, 1.1.1.1 | RSSL_RS09655 or RSSL_RS05825 | -
glycine cleavage complex | S-Aminomethyldihydrolipoylprotein + 5,6,7,8-Tetrahydrofolate -> Dihydrolipolprotein + 5,10-Methylenetetrahydrofolate + Ammonium | cytosol | 2.1.2.10 | RSSL_RS10395 or WP_002889570.1_B or WP_002889570.1_A or RSSL_RS00170 | -
Glycine Hydroxymethyltransferase, Reversible | L-serine + 5,6,7,8-Tetrahydrofolate <-> Glycine + H2O + 5,10-Methylenetetrahydrofolate | cytosol | 2.1.2.1 | 1200793.3.1182.peg | -
homoserine dehydrogenase (NADH) | L-homoserine + NAD+ <-> L-Aspartate 4-semialdehyde + H+ + NADH | cytosol | 1.1.1.3 | 1200793.3.428.peg | -
homoserine dehydrogenase (NADPH) | L-homoserine + NADP+ <-> L-Aspartate 4-semialdehyde + H+ + NADPH | cytosol | 1.1.1.3 | 1200793.3.428.peg | -
homoserine kinase | ATP + L-homoserine -> ADP + H+ + O-phosphonato-L-homoserine(2-) | cytosol | 2.7.1.39 | 1200793.3.429_6.peg | -
Threonine Synthase | H2O + O-phosphonato-L-homoserine(2-) -> phosphate + L-threonine | cytosol | 4.2.3.1 | 1200793.3.1874.peg | -
L-Threonine Deaminase | L-threonine -> 2-Oxobutanoate + Ammonium | cytosol | 4.3.1.19 | 1200793.3.144_1.peg | -
3-Phospho-D-glycerateNAD+ 2-oxidoreductase | 3-Phospho-D-glycerate + NAD+ <-> 3-phosphonatooxypyruvate(3-) + H+ + NADH | cytosol | 1.1.1.95 | 1200793.3.1484.peg | -
Phosphoserine Transaminase | 3-phosphonatooxypyruvate(3-) + L-glutamate -> 2-Oxoglutarate + O-Phospho-L-serine | cytosol | 2.6.1.52 | 1200793.3.1486_2.peg | -
Phosphoserine Phosphatase (L-Serine) | H2O + O-Phospho-L-serine -> phosphate + L-serine | cytosol | 3.1.3.3 | 1200793.3.1476_4.peg | -